One subsystem of iMM904_NADcorrected_1127_FTHFLm_Rintala_Aerobic (tlawrence3/Tasmanian-Devil), a genome-scale metabolic model of Saccharomyces cerevisiae S288C: 75 reactions and 28 genes.

1. adenylate kinase, EC 2.7.4.3
   AMP + ATP <-> 2 ADP  (cytoplasm)
   Genes: ADK1 [YDR226W]

2. adenylate kinase mitochondrial, EC 2.7.4.3
   AMP + ATP <-> 2 ADP  (mitochondrion)
   Genes: ADK2 [YER170W]

3. adentylate kinase GTP, EC 2.7.4.10, 2.7.4.4
   AMP + GTP <-> ADP + GDP  (cytoplasm)
   Genes: ADK1 [YDR226W]

4. adentylate kinase GTP, EC 2.7.4.10, 2.7.4.4
   AMP + GTP <-> ADP + GDP  (mitochondrion)
   Genes: ADK2 [YER170W]

5. AMP nucleosidase, EC 3.2.2.4
   AMP + H2O -> Adenine + alpha D Ribose 5 phosphate  (cytoplasm)
   Genes: AMD1 [YML035C] or YBR284W or YJL070C

6. adenine deaminase, EC 3.5.4.2
   Adenine + H2O + H -> Hypoxanthine + Ammonium  (cytoplasm)
   Genes: AAH1 [YNL141W]

7. hypoxanthine phosphoribosyltransferase Hypoxanthine, EC 2.4.2.8
   Hypoxanthine + 5 Phospho alpha D ribose 1 diphosphate -> IMP + Diphosphate  (cytoplasm)
   Genes: HPT1 [YDR399W]

8. 5 nucleotidase IMP, EC 3.1.3.5, 3.1.3.99
   H2O + IMP -> Inosine + Phosphate  (cytoplasm)
   Genes: ISN1 [YOR155C]

9. insosine kinase, EC 2.7.1.73
   ATP + Inosine -> ADP + H + IMP  (cytoplasm)

10. purine nucleoside phosphorylase Inosine, EC 2.4.2.1, 2.4.2.15
   Inosine + Phosphate <-> Hypoxanthine + alpha D Ribose 1 phosphate  (cytoplasm)
   Genes: PNP1 [YLR209C]

11. purine nucleoside phosphorylase Deoxyinosine, EC 2.4.2.1, 2.4.2.4
   Deoxyinosine + Phosphate <-> 2 Deoxy D ribose 1 phosphate + Hypoxanthine  (cytoplasm)
   Genes: PNP1 [YLR209C]

12. purine nucleoside phosphorylase Deoxyadenosine, EC 2.4.2.1
   Deoxyadenosine + Phosphate <-> 2 Deoxy D ribose 1 phosphate + Adenine  (cytoplasm)
   Genes: PNP1 [YLR209C]

13. purine nucleoside phosphorylase Deoxyguanosine, EC 2.4.2.1, 2.4.2.4
   Deoxyguanosine + Phosphate <-> 2 Deoxy D ribose 1 phosphate + Guanine  (cytoplasm)
   Genes: PNP1 [YLR209C]

14. guanine deaminase, EC 3.5.4.3
   Guanine + H2O + H -> Ammonium + Xanthine  (cytoplasm)
   Genes: GUD1 [YDL238C]

15. purine nucleoside phosphorylase Xanthosine, EC 2.4.2.-, 2.4.2.1
   Phosphate + Xanthosine <-> alpha D Ribose 1 phosphate + Xanthine  (cytoplasm)
   Genes: PNP1 [YLR209C]

16. purine nucleoside phosphorylase Adenosine, EC 2.4.2.1
   Adenosine + Phosphate <-> Adenine + alpha D Ribose 1 phosphate  (cytoplasm)
   Genes: PNP1 [YLR209C]

17. adenine phosphoribosyltransferase, EC 2.4.2.7, 2.4.2.8
   Adenine + 5 Phospho alpha D ribose 1 diphosphate -> AMP + Diphosphate  (cytoplasm)
   Genes: APT1 [YML022W] or APT2 [YDR441C]

18. purine nucleoside phosphorylase Guanosine, EC 2.4.2.1, 2.4.2.15
   Guanosine + Phosphate <-> Guanine + alpha D Ribose 1 phosphate  (cytoplasm)
   Genes: PNP1 [YLR209C]

19. guanine phosphoribosyltransferase, EC 2.4.2.22, 2.4.2.7, 2.4.2.8
   Guanine + 5 Phospho alpha D ribose 1 diphosphate -> GMP + Diphosphate  (cytoplasm)
   Genes: HPT1 [YDR399W]

20. 5 nucleotidase GMP, EC 3.1.3.5
   GMP + H2O -> Guanosine + Phosphate  (cytoplasm)

21. gnnuc, EC 3.2.2.1, 3.2.2.8
   Guanosine + H2O -> Guanine + D_Ribose  (cytoplasm)
   Genes: URH1 [YDR400W]

22. guanosine kinase, EC 2.7.1.73
   ATP + Guanosine -> ADP + GMP + H  (cytoplasm)

23. pyrimidine nucleoside phosphorylase uracil, EC 2.4.2.2, 2.4.2.3
   Phosphate + Uridine <-> alpha D Ribose 1 phosphate + Uracil  (cytoplasm)

24. xanthine phosphoribosyltransferase, EC 2.4.2.22, 2.4.2.8
   5 Phospho alpha D ribose 1 diphosphate + Xanthine -> Diphosphate + Xanthosine 5 phosphate  (cytoplasm)
   Genes: XPT1 [YJR133W]

25. 5 nucleotidase XMP, EC 3.1.3.5
   H2O + Xanthosine 5 phosphate -> Phosphate + Xanthosine  (cytoplasm)

26. ATP diphosphohydrolase, EC 3.6.1.5
   ATP + 2 H2O -> AMP + 2 H + 2 Phosphate  (cytoplasm)
   Genes: YND1 [YER005W]

27. ATP maintenance requirement, EC 3.6.1.15, 3.6.1.3, 3.6.1.5
   ATP + H2O -> ADP + H + Phosphate  (cytoplasm)

28. CMP nucleosidase, EC 3.2.2.10
   CMP + H2O -> Cytosine + alpha D Ribose 5 phosphate  (cytoplasm)

29. cytidylate kinase CMP, EC 2.7.4.14, 2.7.4.25
   ATP + CMP <-> ADP + CDP  (cytoplasm)

30. nucleoside diphosphate kinase ATPCDP, EC 2.7.4.6
   ATP + CDP <-> ADP + CTP  (cytoplasm)
   Genes: YNK1 [YKL067W]

31. ribonucleoside triphosphate reductase CTP, EC 1.17.4.2
   CTP + Reduced_thioredoxin -> dCTP + H2O + Oxidized_thioredoxin  (cytoplasm)
   Genes: TRX2 [YGR209C] or TRX1 [YLR043C]

32. dCTP deaminase, EC 3.5.4.13
   dCTP + H2O + H -> dUTP + Ammonium  (cytoplasm)
   Genes: DCD1 [YHR144C]

33. nucleoside diphosphate kinase ATPdUDP, EC 2.7.4.6
   ATP + dUDP <-> ADP + dUTP  (cytoplasm)
   Genes: YNK1 [YKL067W]

34. nucleoside diphosphate kinase ATPdCDP, EC 2.7.4.6
   ATP + dCDP <-> ADP + dCTP  (cytoplasm)
   Genes: YNK1 [YKL067W]

35. ribonucleoside diphosphate reductase CDP, EC 1.17.4.1
   CDP + Reduced_thioredoxin -> dCDP + H2O + Oxidized_thioredoxin  (cytoplasm)
   Genes: ((RNR1 [YER070W] and RNR2 [YJL026W]) and TRX1 [YLR043C]) or ((RNR1 [YER070W] and RNR2 [YJL026W]) and TRX2 [YGR209C])

36. cytidylate kinase dCMP, EC 2.7.4.13, 2.7.4.14, 2.7.4.25
   ATP + dCMP <-> ADP + dCDP  (cytoplasm)

37. deoxyadenylate kinase, EC 2.7.4.11, 2.7.4.13, 2.7.4.3
   ATP + dAMP <-> ADP + dADP  (cytoplasm)

38. nucleoside diphosphate kinase ATPdADP, EC 2.7.4.6
   ATP + dADP <-> ADP + dATP  (cytoplasm)
   Genes: YNK1 [YKL067W]

39. dTMP kinase, EC 2.7.4.12, 2.7.4.13, 2.7.4.9
   ATP + dTMP <-> ADP + dTDP  (cytoplasm)
   Genes: CDC8 [YJR057W]

40. nucleoside diphosphate kinase ATPdTDP, EC 2.7.4.6
   ATP + dTDP <-> ADP + dTTP  (cytoplasm)
   Genes: YNK1 [YKL067W]

41. GTP diphosphohydrolase, EC 3.6.1.5
   GTP + 2 H2O -> GMP + 2 H + 2 Phosphate  (cytoplasm)
   Genes: YND1 [YER005W]

42. nucleoside diphosphatase ADP, EC 3.1.3, 3.1.3.2, 3.6.1.15
   ADP + H2O -> AMP + H + Phosphate  (cytoplasm)
   Genes: YND1 [YER005W]

43. nucleoside diphosphatase GDP, EC 3.6.1.42, 3.6.1.5, 3.6.1.6
   GDP + H2O -> GMP + H + Phosphate  (cytoplasm)
   Genes: YND1 [YER005W]

44. nucleoside diphosphatase UDP, EC 3.1.3.2, 3.6.1.5, 3.6.1.6
   H2O + UDP -> H + Phosphate + UMP  (cytoplasm)
   Genes: YND1 [YER005W]

45. 5 nucleotidase UMP, EC 3.1.3.5
   H2O + UMP -> Phosphate + Uridine  (cytoplasm)
   Genes: SDT1 [YGL224C]

46. UMP kinase, EC 2.7.4.14, 2.7.4.22, 2.7.4.4
   ATP + UMP <-> ADP + UDP  (cytoplasm)
   Genes: URA6 [YKL024C]

47. nucleoside diphosphate kinase ATPGDP, EC 2.7.4.6
   ATP + GDP <-> ADP + GTP  (cytoplasm)
   Genes: YNK1 [YKL067W]

48. nucleoside diphosphate kinase ATPUDP, EC 2.7.4.6
   ATP + UDP <-> ADP + UTP  (cytoplasm)
   Genes: YNK1 [YKL067W]

49. ribonucleoside triphosphate reductase UTP, EC 1.17.4.2
   Reduced_thioredoxin + UTP -> dUTP + H2O + Oxidized_thioredoxin  (cytoplasm)
   Genes: TRX1 [YLR043C] or TRX2 [YGR209C]

50. UTP diphosphohydrolase, EC 3.6.1.5
   2 H2O + UTP -> 2 H + 2 Phosphate + UMP  (cytoplasm)
   Genes: YND1 [YER005W]

51. 5 nucleotidase dUMP, EC 3.1.3.5, 3.1.3.89
   dUMP + H2O -> Deoxyuridine + Phosphate  (cytoplasm)

52. 5 nucleotidase dCMP, EC 3.1.3.5, 3.1.3.89
   dCMP + H2O -> Deoxycytidine + Phosphate  (cytoplasm)

53. deoxycytidine deaminase, EC 3.5.4.5
   Deoxycytidine + H2O + H -> Deoxyuridine + Ammonium  (cytoplasm)
   Genes: CDD1 [YLR245C]

54. 5 nucleotidase CMP, EC 3.1.3.5, 3.1.3.91
   CMP + H2O -> Cytidine + Phosphate  (cytoplasm)
   Genes: SDT1 [YGL224C]

55. cytidine kinase GTP, EC 2.7.1.213, 2.7.1.48
   Cytidine + GTP -> CMP + GDP + H  (cytoplasm)
   Genes: URK1 [YNR012W]

56. 5 nucleotidase dTMP, EC 3.1.3.35, 3.1.3.5, 3.1.3.89
   dTMP + H2O -> Phosphate + Thymidine  (cytoplasm)

57. 5 nucleotidase dAMP, EC 3.1.3.5, 3.1.3.89
   dAMP + H2O -> Deoxyadenosine + Phosphate  (cytoplasm)

58. Deoxyadenosine deaminase, EC 3.5.4.4
   Deoxyadenosine + H2O + H -> Deoxyinosine + Ammonium  (cytoplasm)
   Genes: AAH1 [YNL141W]

59. 5 nucleotidase AMP, EC 3.1.3.5
   AMP + H2O -> Adenosine + Phosphate  (cytoplasm)

60. Adenosine deaminase, EC 3.5.4.4
   Adenosine + H2O + H -> Inosine + Ammonium  (cytoplasm)
   Genes: AAH1 [YNL141W]

61. adenosine kinase, EC 2.7.1.20, 2.7.1.74
   Adenosine + ATP -> ADP + AMP + H  (cytoplasm)
   Genes: ADO1 [YJR105W]

62. adenosine hydrolase, EC 3.2.2.1, 3.2.2.7, 3.2.2.8
   Adenosine + H2O -> Adenine + D_Ribose  (cytoplasm)
   Genes: URH1 [YDR400W]

63. nucleoside triphosphatase GTP, EC 3.6.1.15, 3.6.1.5, 3.6.5.1
   GTP + H2O -> GDP + H + Phosphate  (cytoplasm)

64. ribonucleoside diphosphate reductase ADP, EC 1.17.4.1
   ADP + Reduced_thioredoxin -> dADP + H2O + Oxidized_thioredoxin  (cytoplasm)
   Genes: ((RNR3 [YIL066C] and RNR2 [YJL026W]) and TRX1 [YLR043C]) or ((RNR3 [YIL066C] and RNR2 [YJL026W]) and TRX2 [YGR209C]) or ((RNR1 [YER070W] and RNR2 [YJL026W]) and TRX1 [YLR043C]) or ((RNR1 [YER070W] and RNR2 [YJL026W]) and TRX2 [YGR209C])

65. ribonucleoside diphosphate reductase GDP, EC 1.17.4.1
   GDP + Reduced_thioredoxin -> dGDP + H2O + Oxidized_thioredoxin  (cytoplasm)
   Genes: ((RNR1 [YER070W] and RNR2 [YJL026W]) and TRX1 [YLR043C]) or ((RNR1 [YER070W] and RNR2 [YJL026W]) and TRX2 [YGR209C])

66. nucleoside diphosphatase dGDP, EC 3.1.3.5, 3.6.1.6
   dGDP + H2O -> dGMP + H + Phosphate  (cytoplasm)

67. 5 nucleotidase dGMP, EC 3.1.3.5, 3.1.3.89
   dGMP + H2O -> Deoxyguanosine + Phosphate  (cytoplasm)

68. nucleoside diphosphate kinase ATPdGDP, EC 2.7.4.6
   ATP + dGDP <-> ADP + dGTP  (cytoplasm)
   Genes: YNK1 [YKL067W]

69. nucleoside triphosphatase dGTP, EC 3.6.1, 3.6.1.15
   dGTP + H2O -> dGDP + H + Phosphate  (cytoplasm)

70. ribonucleoside diphosphate reductase UDP, EC 1.17.4.1
   Reduced_thioredoxin + UDP -> dUDP + H2O + Oxidized_thioredoxin  (cytoplasm)
   Genes: ((RNR1 [YER070W] and RNR2 [YJL026W]) and TRX1 [YLR043C]) or ((RNR1 [YER070W] and RNR2 [YJL026W]) and TRX2 [YGR209C])

71. uridylate kinase dUMP, EC 2.7.4.13, 2.7.4.4, 2.7.4.9
   ATP + dUMP <-> ADP + dUDP  (cytoplasm)
   Genes: URA6 [YKL024C]

72. ribonucleoside triphosphate reductase ATP, EC 1.17.4.2
   ATP + Reduced_thioredoxin -> dATP + H2O + Oxidized_thioredoxin  (cytoplasm)
   Genes: TRX1 [YLR043C] or TRX2 [YGR209C]

73. ribonucleoside triphosphate reductase GTP, EC 1.17.4.2
   GTP + Reduced_thioredoxin -> dGTP + H2O + Oxidized_thioredoxin  (cytoplasm)
   Genes: TRX1 [YLR043C] or TRX2 [YGR209C]

74. adentylate kinase ITP
   AMP + ITP <-> ADP + IDP  (cytoplasm)
   Genes: ADK1 [YDR226W]

75. nucleoside diphosphate kinase ATPIDP, EC 2.7.4.6
   ATP + IDP <-> ADP + ITP  (cytoplasm)
   Genes: YNK1 [YKL067W]

Subsystem: Nucleotide Salvage Pathway